modelPP_COL (edkerk/pcSecYeastSpecies): Exchange and demand reactions (part 1 of 4)
Organism: Komagataella phaffii GS115
4392 reactions.

Boundary reactions, extracellular, both ways: H2O; D-Glucose; Ammonium; Phosphate; Riboflavin; H+; Thiamine; Oxygen; Sulfate; Fe2+; 4-Aminobenzoate; Biotin; myo-Inositol; potassium; Nicotinate; Sodium; (R)-Pantothenate.

Boundary reactions, extracellular, leaves the system: Trehalose; L-Asparagine; L-Aspartate; FMN; Thiamine diphosphate; Phosphatidylcholine, yeast-specific; Average fatty acid; 1-Acyl-sn-glycerol-3-phosphocholine, yeast-specific; episterol ester, yeast-specific; episterol; ergosterol ester, yeast-specific; Ergosterol; fecosterol ester, yeast-specific; fecosterol; lanosterol ester, yeast-specific; Lanosterol; zymosterol ester, yeast-specific; zymosterol; Thiamin monophosphate; Chitin (monomer); Chitosan; Acetate; sn-glycero-3-Phosphocholine; 1,3-beta-D-Glucan; phosphatidyl-1D-myo-inositol, yeast-specific; sn-Glycero-3-phospho-1-inositol; Allantoin; Nitrate; Sulfur; octadecenoate; Glycerol; D-Sorbitol; D-Mannitol; CO2; D-Lactate; Ethanol; Methanol; Formate; Pyruvate; 2-Hydroxybutyrate; 2-methylbutyl acetate; 2-Methylbutanal; 2-methyl-1-butanol; 2-methylpropanal; 2-Phenylethanol; 3-Carboxy-3-hydroxy-4-methylpentanoate; 3-Methylbutanal; (S)-3-Methyl-2-oxopentanoate; 5-Aminolevulinate; 8-Amino-7-oxononanoate; L-Arabinitol; 4-Aminobutanoate; Acetaldehyde; ethylacetate; acyl carrier protein; Adenine; Adenosine; L-Malate; 2-Oxoglutarate; D-Alanine; L-Alanine; Allantoate; S-Adenosyl-L-methionine; D-Arabinose; L-Arabinose; L-Arginine; BDOH; Choline; Citrate; Carnitine; Cytosine; L-Cysteine; Cytidine; Deoxyadenosine; 7,8-Diaminononanoate; Deoxycytidine; Deoxyguanosine; Deoxyinosine; dTTP; Deoxyuridine; Ethanolamine; D-Fructose; Fumarate; D-Galactose; D-Glucosamine 6-phosphate; Glycolaldehyde; L-Glutamine; L-Glutamate; Glyoxylate; Glycine; Biomass; Guanosine; Oxidized glutathione; Reduced glutathione; Guanine; Hexadecanoate; Hexadecenoate; L-Histidine; Hypoxanthine; Isoamyl acetate; Isoamyl alcohol; isobutyl acetate; Isobutyl alcohol; Indole-3-acetaldehyde; L-Isoleucine; Indole-3-ethanol; Inosine; L-Leucine; L-Lactate; L-Lysine; Maltose; D-Mannose; Melibiose; L-Methionine; S-Methyl-L-methionine; NADP; N,N-bisformyl-dityrosine; Nicotinamide D-ribonucleotide; Oxaloacetate; octadecanoate; octadecadienoate; Ornithine; Phenylacetaldehyde; Adenosine 3',5'-bisphosphate; Phenethyl acetate; D-Phenylalanine; L-Phenylalanine; L-Proline; Putrescine; L-Sorbitol; L-Serine; Sulfite; Spermidine; Spermine; L-Sorbose; Succinate; Sucrose; Taurine; Thymidine; L-Threonine; Thymine; L-Tryptophan; tetradecanoate; L-Tyrosine; Uracil; Urea; Uridine; L-Valine; Xanthine; Xanthosine.

Boundary reactions, extracellular, leaves the system: D-Xylose; Xylitol; Pectin; D-Galacturonate; D-Arabitol; fab; rol; L-rhamnose; PAS_chr1_COL_folding.

Boundary reactions, cytoplasm, leaves the system: FACOAE140_no_1_fwd_complex; FACOAL260_no_1_fwd_complex; FACOAL260_no_2_fwd_complex; FACOAL260_no_3_fwd_complex; DAGL_PP_no_1_fwd_complex; DAGL_PP_no_2_fwd_complex; MIPCS124_SC_no_1_fwd_complex; MIPCS126_SC_no_1_fwd_complex; MIPCS224_SC_no_1_fwd_complex; MIPCS226_SC_no_1_fwd_complex; MIPCS324_SC_no_1_fwd_complex; MIPCS326_SC_no_1_fwd_complex; NADH2_u6mh_no_1_fwd_complex; NDPK10_no_1_fwd_complex; NDPK10_no_1_rvs_complex; NTP10_no_1_fwd_complex; NTP5_no_1_fwd_complex; NTP7_no_1_fwd_complex; NTP9_no_1_fwd_complex; SPHK21c_no_1_fwd_complex; POLYPPE_no_1_fwd_complex; POLYPPE_no_1_rvs_complex; NDP11_no_1_fwd_complex; PHEPYRAT_no_1_fwd_complex; PHEPYRAT_no_1_rvs_complex; PHEPYRAT_no_2_fwd_complex; PHEPYRAT_no_2_rvs_complex; PHEPYRAT_no_3_fwd_complex; PHEPYRAT_no_3_rvs_complex; PHEPYRAT_no_4_fwd_complex; PHEPYRAT_no_4_rvs_complex; PHEPYRAT_no_5_fwd_complex; PHEPYRAT_no_5_rvs_complex; NDP10_no_1_fwd_complex; MAGL_PP_no_1_fwd_complex; MAGL_PP_no_2_fwd_complex; CERASE116_no_1_fwd_complex; CERASE116_no_2_fwd_complex; CERASE118_no_1_fwd_complex; CERASE118_no_2_fwd_complex; CERASE16d4_no_1_fwd_complex; CERASE16d4_no_2_fwd_complex; CERASE18d4_no_1_fwd_complex; CERASE18d4_no_2_fwd_complex; CERASE124_no_1_fwd_complex; CERASE124_no_2_fwd_complex; CERASE126_no_1_fwd_complex; CERASE126_no_2_fwd_complex; PYDXNDH_no_1_fwd_complex; PYDXNDH_no_2_fwd_complex; NDP12_no_1_fwd_complex; GLCCERS16d4_no_1_fwd_complex; GLCCERS16d8_no_1_fwd_complex; GLCCERS16m9_no_1_fwd_complex; GLCCERS18_no_1_fwd_complex; GLCCERS18d4_no_1_fwd_complex; GLCCERS18d8_no_1_fwd_complex; GLCCERS18m9_no_1_fwd_complex; CERS116_no_1_fwd_complex; CERS118_no_1_fwd_complex; CER4DS16_no_1_fwd_complex; CER4DS18_no_1_fwd_complex; CER4DS2d16_no_1_fwd_complex; CER4DS2d18_no_1_fwd_complex; PYDXS_no_1_fwd_complex; PYDXS_no_2_fwd_complex; TYRPYRAT_no_1_fwd_complex; TYRPYRAT_no_1_rvs_complex; TYRPYRAT_no_2_fwd_complex; TYRPYRAT_no_2_rvs_complex; TYRPYRAT_no_3_fwd_complex; TYRPYRAT_no_3_rvs_complex; TYRPYRAT_no_4_fwd_complex; TYRPYRAT_no_4_rvs_complex; TYRPYRAT_no_5_fwd_complex; TYRPYRAT_no_5_rvs_complex; OPMT1_no_1_fwd_complex; OPMT1_no_2_fwd_complex; OPMT1_no_3_fwd_complex; OPMT1_no_4_fwd_complex; OPMT1_no_5_fwd_complex; OPMT1_no_6_fwd_complex; OPMT2_no_1_fwd_complex; OPMT2_no_2_fwd_complex; OPMT2_no_3_fwd_complex; OPMT2_no_4_fwd_complex; OPMT2_no_5_fwd_complex; OPMT2_no_6_fwd_complex; HCO3DH_no_1_fwd_complex; HCO3DH_no_1_rvs_complex; FACOAL180p_no_1_fwd_complex; FACOAL180p_no_2_fwd_complex; FACOAL181p_no_1_fwd_complex; FACOAL181p_no_2_fwd_complex; FACOAL182p_no_1_fwd_complex; FACOAL182p_no_2_fwd_complex; FACOAL183p_no_1_fwd_complex; FACOAL183p_no_2_fwd_complex; FACOAL240_no_1_fwd_complex; FACOAL240_no_2_fwd_complex; FACOAL240_no_3_fwd_complex; PTE141x_no_1_fwd_complex; PTE161x_no_1_fwd_complex; PTE181x_no_1_fwd_complex; PTE182x_no_1_fwd_complex; PTE183x_no_1_fwd_complex; PTE260x_no_1_fwd_complex; DESAT182_no_1_fwd_complex; POLYPPX_no_1_fwd_complex; CER8DS16_no_1_fwd_complex; CER8DS18_no_1_fwd_complex; CER8DS2d16_no_1_fwd_complex; CER8DS2d18_no_1_fwd_complex; CER9MET16_no_1_fwd_complex; CER9MET18_no_1_fwd_complex; SBPP3er_no_1_fwd_complex; SGPL12_no_1_fwd_complex; HXDCEALR_no_1_fwd_complex; HXDCEALR_no_1_rvs_complex; CERS2d16_no_1_fwd_complex; CERS2d18_no_1_fwd_complex; CERS424_no_1_fwd_complex; CERS426_no_1_fwd_complex; IPC116PLC_PP_no_1_fwd_complex; IPC118PLC_PP_no_1_fwd_complex; IPC424PLC_PP_no_1_fwd_complex; IPC426PLC_PP_no_1_fwd_complex; IPCS116_PP_no_1_fwd_complex; IPCS118_PP_no_1_fwd_complex; IPCS424_PP_no_1_fwd_complex; IPCS426_PP_no_1_fwd_complex; mip2c424plc_pp_no_1_fwd_complex; mip2c426plc_pp_no_1_fwd_complex; mip2cs424_pp_no_1_fwd_complex; mip2cs426_pp_no_1_fwd_complex; mipc424plc_pp_no_1_fwd_complex; mipc426plc_pp_no_1_fwd_complex; MIPCS424_SC_no_1_fwd_complex; MIPCS426_SC_no_1_fwd_complex; DEDOLPP_no_1_fwd_complex; DEDOLPP_no_2_fwd_complex; DEDOLS_no_1_fwd_complex; DEDOLS_no_1_rvs_complex; PI34BP4P_PP_no_1_fwd_complex; PI34BP4P_PP_no_2_fwd_complex; PMI23456PH_no_1_fwd_complex; PMI23456PS_no_1_fwd_complex; PMI12456PH_no_1_fwd_complex; PMI12456PS_no_1_fwd_complex; DPMI2346PH1_no_1_fwd_complex.

Boundary reactions, cytoplasm, leaves the system: DPMI2346PS1_no_1_fwd_complex; DPMI2346PH5_no_1_fwd_complex; DPMI2346PS5_no_1_fwd_complex; DPMI1246PH3_no_1_fwd_complex; DPMI1246PS3_no_1_fwd_complex; DPMI1246PH5_no_1_fwd_complex; DPMI1246PS5_no_1_fwd_complex; AASAD2_no_1_fwd_complex; DESAT18_2_no_1_fwd_complex; G13MTg_no_1_fwd_complex; G13MTg_no_2_fwd_complex; G13MTg_no_3_fwd_complex; G13MTg_no_4_fwd_complex; G16MTg_no_1_fwd_complex; G16MTg_no_2_fwd_complex; G16MTg_no_3_fwd_complex; G16MTg_no_4_fwd_complex; G6PDA_no_1_fwd_complex; HYPOE_no_1_fwd_complex; HYPOE_no_2_fwd_complex; NTP4_no_1_fwd_complex; PYDAMK_no_1_fwd_complex; PYDAMK_no_2_fwd_complex; PYDXK_no_1_fwd_complex; PYDXK_no_2_fwd_complex; PYDXNK_no_1_fwd_complex; PYDXNK_no_2_fwd_complex; ABUTt2r_no_1_fwd_complex; ABUTt2r_no_1_rvs_complex; ABUTt2r_no_2_fwd_complex; ABUTt2r_no_2_rvs_complex; ARAB1D1_no_1_fwd_complex; CERH124_no_1_fwd_complex; CERH126_no_1_fwd_complex; CERS2d24_no_1_fwd_complex; CERS2d26_no_1_fwd_complex; CERS324_no_1_fwd_complex; CERS326_no_1_fwd_complex; CYOR_u6m_no_1_fwd_complex; DNMPPA_no_1_fwd_complex; FACOAL240p_no_1_fwd_complex; FACOAL260p_no_1_fwd_complex; FAO182p_even_even_no_1_fwd_complex; FAO182p_even_even_no_2_fwd_complex; FAO182p_even_even_no_3_fwd_complex; FAO182p_even_even_no_4_fwd_complex; FAO182p_even_even_no_5_fwd_complex; FAO182p_even_odd_no_1_fwd_complex; FAO182p_even_odd_no_2_fwd_complex; FAO182p_even_odd_no_3_fwd_complex; FAO182p_even_odd_no_4_fwd_complex; FAO182p_even_odd_no_5_fwd_complex; FAO182p_odd_odd_no_1_fwd_complex; FAO182p_odd_odd_no_2_fwd_complex; FAO182p_odd_odd_no_3_fwd_complex; FAO182p_odd_odd_no_4_fwd_complex; PDE2_no_1_fwd_complex; pla2_2e_no_1_fwd_complex; pla2_2e_no_2_fwd_complex; SBTD_D2_no_1_fwd_complex; SBTD_L_no_1_fwd_complex; SBTR_no_1_fwd_complex; PDXPHT_no_1_fwd_complex; PDXPHT_no_2_fwd_complex; EPISTESTH_Ppe_no_1_fwd_complex; ERGSTESTH_Ppe_no_1_fwd_complex; FECOSTESTH_Ppe_no_1_fwd_complex; LANOSTESTH_Ppe_no_1_fwd_complex; ZYMSTESTH_Ppe_no_1_fwd_complex; plbpc_ppe2_no_1_fwd_complex; plbpc_ppe2_no_2_fwd_complex; CERS124er_no_1_fwd_complex; CERS124er_no_2_fwd_complex; CERS126er_no_1_fwd_complex; CERS126er_no_2_fwd_complex; CERASE124er_no_1_fwd_complex; CERASE126er_no_1_fwd_complex; CERASE224er_no_1_fwd_complex; CERASE226er_no_1_fwd_complex; PTE12x_no_1_fwd_complex; CERS224er_no_1_fwd_complex; CERS224er_no_2_fwd_complex; CERS226er_no_1_fwd_complex; CERS226er_no_2_fwd_complex; IPC124PLC_PP_no_1_fwd_complex; IPC126PLC_PP_no_1_fwd_complex; IPC224PLC_PP_no_1_fwd_complex; IPC226PLC_PP_no_1_fwd_complex; IPC324PLC_PP_no_1_fwd_complex; IPC326PLC_PP_no_1_fwd_complex; IPCS124_PP_no_1_fwd_complex; IPCS126_PP_no_1_fwd_complex; IPCS224_PP_no_1_fwd_complex; IPCS226_PP_no_1_fwd_complex; IPCS324_PP_no_1_fwd_complex; IPCS326_PP_no_1_fwd_complex; MIP2C124PLC_PP_no_1_fwd_complex; MIP2C126PLC_PP_no_1_fwd_complex; MIP2C224PLC_PP_no_1_fwd_complex; MIP2C226PLC_PP_no_1_fwd_complex; MIP2C324PLC_PP_no_1_fwd_complex; MIP2C326PLC_PP_no_1_fwd_complex; MIP2CS124_PP_no_1_fwd_complex; MIP2CS126_PP_no_1_fwd_complex; MIP2CS224_PP_no_1_fwd_complex; MIP2CS226_PP_no_1_fwd_complex; MIP2CS324_PP_no_1_fwd_complex; MIP2CS326_PP_no_1_fwd_complex; MIPC124PLC_PP_no_1_fwd_complex; MIPC126PLC_PP_no_1_fwd_complex; MIPC224PLC_PP_no_1_fwd_complex; MIPC226PLC_PP_no_1_fwd_complex; MIPC324PLC_PP_no_1_fwd_complex; MIPC326PLC_PP_no_1_fwd_complex; EPISTt_no_1_fwd_complex; EPISTt_no_1_rvs_complex; 13BGHe_no_1_fwd_complex; 13BGHe_no_2_fwd_complex; 4HGLSDm_no_1_fwd_complex; 4HGLSDm_no_1_rvs_complex; 4HTHRS_no_1_fwd_complex; AASAD1_no_1_fwd_complex; ACACT1m_no_1_fwd_complex; ACP1e_no_1_fwd_complex; ACSm_no_1_fwd_complex; ACSp_no_1_fwd_complex; ACt2e_no_1_fwd_complex; ADEt2_no_1_fwd_complex; ADEt2_no_2_fwd_complex; ADK1_no_1_fwd_complex; ADK1_no_1_rvs_complex; ADK3_no_1_fwd_complex; ADK3_no_1_rvs_complex; ADK3m_no_1_fwd_complex; ADK3m_no_1_rvs_complex; ADK4_no_1_fwd_complex; ADK4_no_1_rvs_complex; ADK4m_no_1_fwd_complex; ADK4m_no_1_rvs_complex; ADNt2_no_1_fwd_complex; AHSERL_no_1_fwd_complex; AKGDam_no_1_fwd_complex; AKGDam_no_1_rvs_complex; AKGDam_no_2_fwd_complex; AKGDam_no_2_rvs_complex; AKGDam_no_3_fwd_complex; AKGDam_no_3_rvs_complex; ALAt2r_no_1_fwd_complex; ALAt2r_no_1_rvs_complex; ALAt2r_no_2_fwd_complex.

Boundary reactions, cytoplasm, leaves the system: ALAt2r_no_2_rvs_complex; ALAt2r_no_3_fwd_complex; ALAt2r_no_3_rvs_complex; ALAt2r_no_4_fwd_complex; ALAt2r_no_4_rvs_complex; ALAt2r_no_5_fwd_complex; ALAt2r_no_5_rvs_complex; ALATA_Lm_no_1_fwd_complex; ALATA_Lm_no_1_rvs_complex; ALDD20xm_no_1_fwd_complex; ALDD20xm_no_2_fwd_complex; ALDD20xm_no_3_fwd_complex; ALDD20xm_no_4_fwd_complex; ALDD20y_no_1_fwd_complex; ALDD20y_no_2_fwd_complex; ALDD20y_no_3_fwd_complex; ALDD20y_no_4_fwd_complex; ALDD20ym_no_1_fwd_complex; ALDD20ym_no_2_fwd_complex; ALDD20ym_no_3_fwd_complex; ALDD20ym_no_4_fwd_complex; ALDD2y_no_1_fwd_complex; ALDD2y_no_2_fwd_complex; ALDD2y_no_3_fwd_complex; ALDD2y_no_4_fwd_complex; ALDD2ym_no_1_fwd_complex; ALDD2ym_no_2_fwd_complex; ALDD2ym_no_3_fwd_complex; ALDD2ym_no_4_fwd_complex; ALLTTti_no_1_fwd_complex; AMETt2_no_1_fwd_complex; AMID_no_1_fwd_complex; AMID_no_2_fwd_complex; AMID2_no_1_fwd_complex; AMPN_no_1_fwd_complex; ARABR_no_1_fwd_complex; ARABR_no_2_fwd_complex; ARGt2r_no_1_fwd_complex; ARGt2r_no_1_rvs_complex; ARGt2r_no_2_fwd_complex; ARGt2r_no_2_rvs_complex; ARMT_no_1_fwd_complex; ASNNe_no_1_fwd_complex; ASNt2r_no_1_fwd_complex; ASNt2r_no_1_rvs_complex; ASNt2r_no_2_fwd_complex; ASNt2r_no_2_rvs_complex; ASNt2r_no_3_fwd_complex; ASNt2r_no_3_rvs_complex; ASNt2r_no_4_fwd_complex; ASNt2r_no_4_rvs_complex; ASPt2r_no_1_fwd_complex; ASPt2r_no_1_rvs_complex; ASPt2r_no_2_fwd_complex; ASPt2r_no_2_rvs_complex; ASPt2r_no_3_fwd_complex; ASPt2r_no_3_rvs_complex; ASPt2r_no_4_fwd_complex; ASPt2r_no_4_rvs_complex; ATHRDHr_no_1_fwd_complex; ATHRDHr_no_1_rvs_complex; ATPATF2_no_1_fwd_complex; ATPATF3_no_1_fwd_complex; ATPH1_no_1_fwd_complex; ATPS_no_1_fwd_complex; ATPS3g_no_1_fwd_complex; ATPtm_H_no_1_fwd_complex; BTNt2i_no_1_fwd_complex; CHLt2_no_1_fwd_complex; CHTNDA_no_1_fwd_complex; CITtbm_no_1_fwd_complex; CITtbm_no_1_rvs_complex; CRNt_no_1_fwd_complex; CRNt_no_1_rvs_complex; CSNt2_no_1_fwd_complex; CSNt2_no_2_fwd_complex; CTPS2_no_1_fwd_complex; CYSt2r_no_1_fwd_complex; CYSt2r_no_1_rvs_complex; CYSt2r_no_2_fwd_complex; CYSt2r_no_2_rvs_complex; CYSt2r_no_3_fwd_complex; CYSt2r_no_3_rvs_complex; CYSTLp_no_1_fwd_complex; CYTDt2_no_1_fwd_complex; DCTPD_no_1_fwd_complex; DCYTD_no_1_fwd_complex; DESAT16_no_1_fwd_complex; DESAT18_no_1_fwd_complex; DHFRim_no_1_fwd_complex; DHPSm_no_1_fwd_complex; DOLK_no_1_fwd_complex; dolpmmer_no_1_fwd_complex; dolpmmer_no_2_fwd_complex; dolpmmer_no_3_fwd_complex; DPGM_no_1_fwd_complex; DPGM_no_1_rvs_complex; DPRm_no_1_fwd_complex; DRBK_no_1_fwd_complex; DROPPRy_no_1_fwd_complex; DRTPPD_no_1_fwd_complex; DXHPScm_no_1_fwd_complex; EHGLATm_no_1_fwd_complex; EHGLATp_no_1_fwd_complex; ERGSTt_no_1_fwd_complex; ERGSTt_no_1_rvs_complex; FA141COAabcp_no_1_fwd_complex; FA141COAabcp_no_2_fwd_complex; FA161COAabcp_no_1_fwd_complex; FA161COAabcp_no_2_fwd_complex; FACOAL100p_no_1_fwd_complex; FACOAL120p_no_1_fwd_complex; FACOAL140_no_1_fwd_complex; FACOAL140p_no_1_fwd_complex; FACOAL141_no_1_fwd_complex; FACOAL141p_no_1_fwd_complex; FACOAL160p_no_1_fwd_complex; FACOAL161_no_1_fwd_complex; FACOAL161p_no_1_fwd_complex; FACOAL80p_no_1_fwd_complex; FAO141p_even_no_1_fwd_complex; FAO141p_even_no_2_fwd_complex; FAO141p_even_no_3_fwd_complex; FAO141p_even_no_4_fwd_complex; FAO141p_even_no_5_fwd_complex; FAO141p_odd_no_1_fwd_complex; FAO141p_odd_no_2_fwd_complex; FAO141p_odd_no_3_fwd_complex; FAO141p_odd_no_4_fwd_complex; FAO161p_even_no_1_fwd_complex; FAO161p_even_no_2_fwd_complex; FAO161p_even_no_3_fwd_complex; FAO161p_even_no_4_fwd_complex; FAO161p_even_no_5_fwd_complex; FAO161p_odd_no_1_fwd_complex; FAO161p_odd_no_2_fwd_complex; FAO161p_odd_no_3_fwd_complex; FAO161p_odd_no_4_fwd_complex; FAO181p_even_no_1_fwd_complex; FAO181p_even_no_2_fwd_complex; FAO181p_even_no_3_fwd_complex; FAO181p_even_no_4_fwd_complex; FAO181p_even_no_5_fwd_complex; FAO181p_odd_no_1_fwd_complex; FAO181p_odd_no_2_fwd_complex; FAO181p_odd_no_3_fwd_complex; FAO181p_odd_no_4_fwd_complex; FBA2_no_1_fwd_complex; FBA2_no_1_rvs_complex; FBA3_no_1_fwd_complex.

Boundary reactions, cytoplasm, leaves the system: FBA3_no_1_rvs_complex; FOLD3m_no_1_fwd_complex; FRDcm_no_1_fwd_complex; FRUt2_no_1_fwd_complex; G12MT1g_no_1_fwd_complex; G12MT1g_no_2_fwd_complex; G12MT1g_no_3_fwd_complex; G12MT1g_no_4_fwd_complex; G12MT2g_no_1_fwd_complex; G12MT2g_no_2_fwd_complex; G12MT2g_no_3_fwd_complex; G12MT2g_no_4_fwd_complex; G3PCt_no_1_fwd_complex; G3PCt_no_1_rvs_complex; G5SD2_no_1_fwd_complex; G6PI_no_1_fwd_complex; G6PI_no_1_rvs_complex; G6PI_no_2_fwd_complex; G6PI_no_2_rvs_complex; GALt2_no_1_fwd_complex; GALt2_no_2_fwd_complex; GCC2am_no_1_fwd_complex; GCC2am_no_1_rvs_complex; GCC2am_no_2_fwd_complex; GCC2am_no_2_rvs_complex; GCC2am_no_3_fwd_complex; GCC2am_no_3_rvs_complex; GCC2am_no_4_fwd_complex; GCC2am_no_4_rvs_complex; GCC2cm_no_1_fwd_complex; GCC2cm_no_1_rvs_complex; GCC2cm_no_2_fwd_complex; GCC2cm_no_2_rvs_complex; GCC2cm_no_3_fwd_complex; GCC2cm_no_3_rvs_complex; GCC2cm_no_4_fwd_complex; GCC2cm_no_4_rvs_complex; GK2_no_1_fwd_complex; GK2_no_1_rvs_complex; GLCt1_no_1_fwd_complex; GLCt1_no_2_fwd_complex; GLNt2r_no_1_fwd_complex; GLNt2r_no_1_rvs_complex; GLNt2r_no_2_fwd_complex; GLNt2r_no_2_rvs_complex; GLNt2r_no_3_fwd_complex; GLNt2r_no_3_rvs_complex; GLNt2r_no_4_fwd_complex; GLNt2r_no_4_rvs_complex; GLUK_no_1_fwd_complex; GLUt2r_no_1_fwd_complex; GLUt2r_no_1_rvs_complex; GLUt2r_no_2_fwd_complex; GLUt2r_no_2_rvs_complex; GLUt2r_no_3_fwd_complex; GLUt2r_no_3_rvs_complex; GLUt2r_no_4_fwd_complex; GLUt2r_no_4_rvs_complex; GLUt2r_no_5_fwd_complex; GLUt2r_no_5_rvs_complex; GLYCLm_no_1_fwd_complex; GLYCLm_no_2_fwd_complex; GLYCLm_no_3_fwd_complex; GLYCLm_no_4_fwd_complex; GLYOXm_no_1_fwd_complex; GLYt2r_no_1_fwd_complex; GLYt2r_no_1_rvs_complex; GLYt2r_no_2_fwd_complex; GLYt2r_no_2_rvs_complex; GLYt2r_no_3_fwd_complex; GLYt2r_no_3_rvs_complex; GLYt2r_no_4_fwd_complex; GLYt2r_no_4_rvs_complex; GLYt2r_no_5_fwd_complex; GLYt2r_no_5_rvs_complex; GTHP_no_1_fwd_complex; GTHP_no_1_rvs_complex; GTHP_no_2_fwd_complex; GTHP_no_2_rvs_complex; GTHRDt2_no_1_fwd_complex; GTMLT_no_1_fwd_complex; GUAt2r_no_1_fwd_complex; GUAt2r_no_1_rvs_complex; GUAt2r_no_2_fwd_complex; GUAt2r_no_2_rvs_complex; HCITSn_no_1_fwd_complex; HICITDm_no_1_fwd_complex; HICITDm_no_1_rvs_complex; HISt2r_no_1_fwd_complex; HISt2r_no_1_rvs_complex; HISt2r_no_2_fwd_complex; HISt2r_no_2_rvs_complex; HISt2r_no_3_fwd_complex; HISt2r_no_3_rvs_complex; HMGCOASm_no_1_fwd_complex; HMGCOASm_no_1_rvs_complex; HMPK1_no_1_fwd_complex; HMPK1_no_2_fwd_complex; HPROb_no_1_fwd_complex; HPROxm_no_1_fwd_complex; HPROym_no_1_fwd_complex; ICDHxm_no_1_fwd_complex; ICDHym_no_1_fwd_complex; ICDHyp_no_1_fwd_complex; ILEt2r_no_1_fwd_complex; ILEt2r_no_1_rvs_complex; ILEt2r_no_2_fwd_complex; ILEt2r_no_2_rvs_complex; ILETAm_no_1_fwd_complex; ILETAm_no_1_rvs_complex; INDPYRD_no_1_fwd_complex; INDPYRD_no_1_rvs_complex; INDPYRD_no_2_fwd_complex; INDPYRD_no_2_rvs_complex; INSTt2_no_1_fwd_complex; IPPSm_no_1_fwd_complex; ITCOALm_no_1_fwd_complex; ITCOALm_no_1_rvs_complex; LEUt2r_no_1_fwd_complex; LEUt2r_no_1_rvs_complex; LEUt2r_no_2_fwd_complex; LEUt2r_no_2_rvs_complex; LEUt2r_no_3_fwd_complex; LEUt2r_no_3_rvs_complex; LEUTAm_no_1_fwd_complex; LEUTAm_no_1_rvs_complex; L_LACt2r_no_1_fwd_complex; LSERDHr_no_1_fwd_complex; LSERDHr_no_1_rvs_complex; LYSt2r_no_1_fwd_complex; LYSt2r_no_1_rvs_complex; LYSt2r_no_2_fwd_complex; LYSt2r_no_2_rvs_complex; MALTt2_no_1_fwd_complex; MANt2_no_1_fwd_complex; ME2m_no_1_fwd_complex; METt2r_no_1_fwd_complex; METt2r_no_1_rvs_complex; METt2r_no_2_fwd_complex; METt2r_no_2_rvs_complex; METt2r_no_3_fwd_complex; METt2r_no_3_rvs_complex; METt2r_no_4_fwd_complex; METt2r_no_4_rvs_complex; METt2r_no_5_fwd_complex; METt2r_no_5_rvs_complex; METt2r_no_6_fwd_complex; METt2r_no_6_rvs_complex; METt2r_no_7_fwd_complex; METt2r_no_7_rvs_complex.

Boundary reactions, cytoplasm, leaves the system: MEVK2_no_1_fwd_complex; MEVK3_no_1_fwd_complex; MEVK4_no_1_fwd_complex; MHPGLUT_no_1_fwd_complex; MI1345PKn_no_1_fwd_complex; MI1456PKn_no_1_fwd_complex; MI145P6Kn_no_1_fwd_complex; MI145PKn_no_1_fwd_complex; MMETt2_no_1_fwd_complex; MTAP_no_1_fwd_complex; MTHFC_no_1_fwd_complex; MTHFC_no_1_rvs_complex; MTHFCm_no_1_fwd_complex; MTHFCm_no_1_rvs_complex; NADH2_u6cm_no_1_fwd_complex; NADH2_u6m_no_1_fwd_complex; NADH2_u6m_no_2_fwd_complex; NAt3_1_no_1_fwd_complex; NAt3_1_no_1_rvs_complex; NDP1_no_1_fwd_complex; NDP3g_no_1_fwd_complex; NDPK9_no_1_fwd_complex; NDPK9_no_1_rvs_complex; NNDPRm_no_1_fwd_complex; NNMT_no_1_fwd_complex; NTD2_no_1_fwd_complex; NTRLASE2_no_1_fwd_complex; NTRLASE2_no_2_fwd_complex; NTRLASE2_no_3_fwd_complex; NTRLASE3_no_1_fwd_complex; NTRLASE3_no_2_fwd_complex; NTRLASE3_no_3_fwd_complex; OHPBAT_no_1_fwd_complex; OHPBAT_no_1_rvs_complex; OMCDCm_no_1_fwd_complex; ORNt2r_no_1_fwd_complex; ORNt2r_no_1_rvs_complex; ORNt2r_no_2_fwd_complex; ORNt2r_no_2_rvs_complex; OXO2Ctm_no_1_fwd_complex; OXO2Ctm_no_1_rvs_complex; P5CR_no_1_fwd_complex; PDE3_no_1_fwd_complex; PDE5_no_1_fwd_complex; PDX5PO_no_1_fwd_complex; PDX5PO_no_1_rvs_complex; pepat_no_1_fwd_complex; pepat_no_2_fwd_complex; PFK_2_no_1_fwd_complex; PFK_3_no_1_fwd_complex; PHEt2r_no_1_fwd_complex; PHEt2r_no_1_rvs_complex; PHEt2r_no_2_fwd_complex; PHEt2r_no_2_rvs_complex; PIt2m_no_1_fwd_complex; PIt2m_no_1_rvs_complex; PMI12346PH_no_1_fwd_complex; PMI1346PH_no_1_fwd_complex; PNTOt2_no_1_fwd_complex; PNTOt2_no_1_rvs_complex; POLYAO_no_1_fwd_complex; POLYAO2_no_1_fwd_complex; PPNCL2_no_1_fwd_complex; PROt2r_no_1_fwd_complex; PROt2r_no_1_rvs_complex; PROt2r_no_2_fwd_complex; PROt2r_no_2_rvs_complex; PROt2r_no_3_fwd_complex; PROt2r_no_3_rvs_complex; PSPHPL_no_1_fwd_complex; PTE2x_no_1_fwd_complex; PUNP1m_no_1_fwd_complex; PUNP1m_no_1_rvs_complex; PUNP3m_no_1_fwd_complex; PUNP3m_no_1_rvs_complex; PUNP7_no_1_fwd_complex; PUNP7_no_1_rvs_complex; PYAM5PO_no_1_fwd_complex; PYDXNO_no_1_fwd_complex; PYDXO_no_1_fwd_complex; PYR5CDm_no_1_fwd_complex; PYRt2_no_1_fwd_complex; RBFKm_no_1_fwd_complex; RNDR1n_no_1_fwd_complex; RNDR1n_no_2_fwd_complex; RNDR2n_no_1_fwd_complex; RNDR2n_no_2_fwd_complex; RNDR3n_no_1_fwd_complex; RNDR3n_no_2_fwd_complex; RNDR4n_no_1_fwd_complex; RNDR4n_no_2_fwd_complex; RNMK_no_1_fwd_complex; RNTR1_no_1_fwd_complex; RNTR2_no_1_fwd_complex; RNTR3_no_1_fwd_complex; RNTR4_no_1_fwd_complex; SERt2r_no_1_fwd_complex; SERt2r_no_1_rvs_complex; SERt2r_no_2_fwd_complex; SERt2r_no_2_rvs_complex; SERt2r_no_3_fwd_complex; SERt2r_no_3_rvs_complex; SERt2r_no_4_fwd_complex; SERt2r_no_4_rvs_complex; SERt2r_no_5_fwd_complex; SERt2r_no_5_rvs_complex; SLFAT_no_1_fwd_complex; SLFAT_no_1_rvs_complex; SPHPL_no_1_fwd_complex; SUCD2_u6m_no_1_fwd_complex; SUCD2_u6m_no_1_rvs_complex; THIORDXi_no_1_fwd_complex; THIORDXi_no_2_fwd_complex; THMDPe_no_1_fwd_complex; THMPe_no_1_fwd_complex; THMt2_no_1_fwd_complex; THRA2i_no_1_fwd_complex; THRD_Lm_no_1_fwd_complex; THRt2r_no_1_fwd_complex; THRt2r_no_1_rvs_complex; THRt2r_no_2_fwd_complex; THRt2r_no_2_rvs_complex; THRt2r_no_3_fwd_complex; THRt2r_no_3_rvs_complex; TMDPP_no_1_fwd_complex; TMDPP_no_1_rvs_complex; TMDPPK_no_1_fwd_complex; TRDRm_no_1_fwd_complex; TRDRm_no_2_fwd_complex; TRPt2r_no_1_fwd_complex; TRPt2r_no_1_rvs_complex; TRPt2r_no_2_fwd_complex; TRPt2r_no_2_rvs_complex; TRPTA_no_1_fwd_complex; TRPTA_no_1_rvs_complex; TRPTA_no_2_fwd_complex; TRPTA_no_2_rvs_complex; TYRt2r_no_1_fwd_complex; TYRt2r_no_1_rvs_complex; TYRt2r_no_2_fwd_complex; TYRt2r_no_2_rvs_complex; udpg4e_no_1_fwd_complex; udpg4e_no_1_rvs_complex; UMPKn_no_1_fwd_complex; UMPKn_no_1_rvs_complex; URAt2_no_1_fwd_complex; UREA2t2_no_1_fwd_complex; UREA2t2_no_1_rvs_complex; URIDK2rn_no_1_fwd_complex; URIDK2rn_no_1_rvs_complex.

Boundary reactions, cytoplasm, leaves the system: URIt2_no_1_fwd_complex; URIt2_no_2_fwd_complex; VALt2r_no_1_fwd_complex; VALt2r_no_1_rvs_complex; VALt2r_no_2_fwd_complex; VALt2r_no_2_rvs_complex; XPPT_no_1_fwd_complex; XYLR_no_1_fwd_complex; XYLR_no_2_fwd_complex; YUMPS_no_1_fwd_complex; YUMPS_no_1_rvs_complex; YUMPS_no_2_fwd_complex; YUMPS_no_2_rvs_complex; YUMPS_no_3_fwd_complex; YUMPS_no_3_rvs_complex; ZYMSTt_no_1_fwd_complex; ZYMSTt_no_1_rvs_complex; NDP7_no_1_fwd_complex; ACOAHim_no_1_fwd_complex; NADS1n_no_1_fwd_complex; TYRTAim_no_1_fwd_complex; TYRTAip_no_1_fwd_complex; FTHFLmi_no_1_fwd_complex; GLYCDy_no_1_fwd_complex; VALTAim_no_1_fwd_complex; DASYNm_PP_no_1_fwd_complex; DASYNm_PP_no_1_rvs_complex; PSERSm_PP_no_1_fwd_complex; DHORDfum_no_1_fwd_complex; BTDD_RR_no_1_fwd_complex; BTDD_RR_no_1_rvs_complex; G6PI3_no_1_fwd_complex; G6PI3_no_1_rvs_complex; PPTTm_no_1_fwd_complex; ACON3MT_no_1_fwd_complex; PI3P5K_PP_no_1_fwd_complex; HEMEOSm_no_1_fwd_complex; PLBP1I_PPe_no_1_fwd_complex; ACALDCD_no_1_fwd_complex; ARAB14LO_no_1_fwd_complex; ARAB14LO_no_1_rvs_complex; 16GS_no_1_fwd_complex; 16GS_no_2_fwd_complex; GLCGSDv_no_1_fwd_complex; 3IPM3MT_no_1_fwd_complex; 3MOBDC_no_1_fwd_complex; 4MOPDC_no_1_fwd_complex; 4MOPDC_no_2_fwd_complex; ACHLE1_no_1_fwd_complex; ACHLE2_no_1_fwd_complex; ACHLE3_no_1_fwd_complex; ALCD22xi_no_1_fwd_complex; ALCD22xi_no_2_fwd_complex; ALCD22xim_no_1_fwd_complex; ALCD22yi_no_1_fwd_complex; ALCD22yi_no_2_fwd_complex; ALCD23xi_no_1_fwd_complex; ALCD23xi_no_2_fwd_complex; ALCD23xim_no_1_fwd_complex; ALCD23yi_no_1_fwd_complex; ALCD24xi_no_1_fwd_complex; ALCD24xi_no_2_fwd_complex; ALCD24xim_no_1_fwd_complex; ALCD24yi_no_1_fwd_complex; ALCD25xi_no_1_fwd_complex; ALCD25xi_no_2_fwd_complex; ALCD25xim_no_1_fwd_complex; ALCD25yi_no_1_fwd_complex; ALCD26xi_no_1_fwd_complex; ALCD26xi_no_2_fwd_complex; ALCD26xim_no_1_fwd_complex; PTE10x_no_1_fwd_complex; PTE11x_no_1_fwd_complex; PTE7x_no_1_fwd_complex; PTE8x_no_1_fwd_complex; PTE9x_no_1_fwd_complex; PCDAGAT_no_1_fwd_complex; DHORD4i_no_1_fwd_complex; DHORDi_no_1_fwd_complex; COAHLp_no_1_fwd_complex; LPP_PP_no_1_fwd_complex; LPP_PP_no_2_fwd_complex; MI13456PKn_no_1_fwd_complex; PI35BP5P_PP_no_1_fwd_complex; PI35BP5P_PP_no_2_fwd_complex; PIN4Kn_PP_no_1_fwd_complex; PMI12346PS_no_1_fwd_complex; PMI1346PS_no_1_fwd_complex; HEMEOMOm_no_1_fwd_complex; HEMEOMOm_no_2_fwd_complex; HEMEOMOm_no_3_fwd_complex; PYRDC2_no_1_fwd_complex; SBPP2er_no_1_fwd_complex; C22STDSx_no_1_fwd_complex; C22STDSx_no_2_fwd_complex; C22STDSx_no_3_fwd_complex; C22STDSx_no_4_fwd_complex; LNS14DMx_no_1_fwd_complex; LNS14DMx_no_2_fwd_complex; LNS14DMx_no_3_fwd_complex; LNS14DMx_no_4_fwd_complex; THZPSN1_PP_no_1_fwd_complex; THZPSN2_PP_no_1_fwd_complex; FECOSTt_no_1_fwd_complex; FECOSTt_no_1_rvs_complex; G3PIt_no_1_fwd_complex; G3PIt_no_1_rvs_complex; GLYCt2_no_1_fwd_complex; LANOSTt_no_1_fwd_complex; LANOSTt_no_1_rvs_complex; NACt_no_1_fwd_complex; NACt_no_1_rvs_complex; NFORTYRt_no_1_fwd_complex; NH4ti_no_1_fwd_complex; PTRCt3i_no_1_fwd_complex; PTRCt3i_no_2_fwd_complex; PTRCtex2_no_1_fwd_complex; SO3ti_no_1_fwd_complex; SPMDt3i_no_1_fwd_complex; SPMDt3i_no_2_fwd_complex; SPMDtex2_no_1_fwd_complex; SPRMt2i_no_1_fwd_complex; SPRMt2i_no_2_fwd_complex; SPRMt2i_no_3_fwd_complex; GDPMANNtg_no_1_fwd_complex; UDPGALt2g_no_1_fwd_complex; CTPtm_no_1_fwd_complex; GLUt7m_no_1_fwd_complex; THMPPt2m_no_1_fwd_complex; ASNt6_no_1_fwd_complex; GLNt6_no_1_fwd_complex; GLUt7_no_1_fwd_complex; ILEt6_no_1_fwd_complex; LEUt6_no_1_fwd_complex; TCHOLAabcv_no_1_fwd_complex; NFTYROX_no_1_fwd_complex; NFTYROX_no_2_fwd_complex; 2DOXG6PP_no_1_fwd_complex; THIORDXm_no_1_fwd_complex; THIORDXm_no_1_rvs_complex; THIORDXm_no_2_fwd_complex; THIORDXm_no_2_rvs_complex; THIORDXni_no_1_fwd_complex; THIORDXni_no_2_fwd_complex; THIORDXp_no_1_fwd_complex; THIORDXp_no_1_rvs_complex; THIORDXp_no_2_fwd_complex; THIORDXp_no_2_rvs_complex; GCC2bim_no_1_fwd_complex; GCC2bim_no_2_fwd_complex.

Boundary reactions, cytoplasm, leaves the system: GCC2bim_no_3_fwd_complex; GCC2bim_no_4_fwd_complex; 2OXOADPTm_no_1_fwd_complex; 2OXOADPTm_no_1_rvs_complex; 3HAD100m_no_1_fwd_complex; 3HAD120m_no_1_fwd_complex; 3HAD140m_no_1_fwd_complex; 3HAD160m_no_1_fwd_complex; 3HAD180m_no_1_fwd_complex; 3HAD40m_no_1_fwd_complex; 3HAD60m_no_1_fwd_complex; 3HAD80m_no_1_fwd_complex; 3OAR100m_no_1_fwd_complex; 3OAR100m_no_1_rvs_complex; 3OAR100m_no_2_fwd_complex; 3OAR100m_no_2_rvs_complex; 3OAR120m_no_1_fwd_complex; 3OAR120m_no_1_rvs_complex; 3OAR120m_no_2_fwd_complex; 3OAR120m_no_2_rvs_complex; 3OAR140m_no_1_fwd_complex; 3OAR140m_no_1_rvs_complex; 3OAR140m_no_2_fwd_complex; 3OAR140m_no_2_rvs_complex; 3OAR160m_no_1_fwd_complex; 3OAR160m_no_1_rvs_complex; 3OAR160m_no_2_fwd_complex; 3OAR160m_no_2_rvs_complex; 3OAR180m_no_1_fwd_complex; 3OAR180m_no_1_rvs_complex; 3OAR180m_no_2_fwd_complex; 3OAR180m_no_2_rvs_complex; 3OAR40m_no_1_fwd_complex; 3OAR40m_no_1_rvs_complex; 3OAR40m_no_2_fwd_complex; 3OAR40m_no_2_rvs_complex; 3OAR60m_no_1_fwd_complex; 3OAR60m_no_1_rvs_complex; 3OAR60m_no_2_fwd_complex; 3OAR60m_no_2_rvs_complex; 3OAR80m_no_1_fwd_complex; 3OAR80m_no_1_rvs_complex; 3OAR80m_no_2_fwd_complex; 3OAR80m_no_2_rvs_complex; 3OAS100m_no_1_fwd_complex; 3OAS120m_no_1_fwd_complex; 3OAS140m_no_1_fwd_complex; 3OAS160m_no_1_fwd_complex; 3OAS180_no_1_fwd_complex; 3OAS60m_no_1_fwd_complex; 3OAS80m_no_1_fwd_complex; 3SALACBOXL_no_1_fwd_complex; 3SALACBOXL_no_2_fwd_complex; 3SALATAi_no_1_fwd_complex; 3SALATAi_no_2_fwd_complex; 5HOXINDACTOX_no_1_fwd_complex; AASAD3_no_1_fwd_complex; ACACT10m_no_1_fwd_complex; ACACT2rx_no_1_fwd_complex; ACACT3rx_no_1_fwd_complex; ACACT3rx_no_2_fwd_complex; ACGPID_no_1_fwd_complex; ACOAH_no_1_fwd_complex; ACODA_no_1_fwd_complex; ACPS1_no_1_fwd_complex; ADPRDP_no_1_fwd_complex; AHSERL2_no_1_fwd_complex; ALDD2x_no_1_fwd_complex; ALKP_no_1_fwd_complex; ALKPv_no_1_fwd_complex; AMPTASECG_no_1_fwd_complex; AMPTASECG_no_2_fwd_complex; AMPTASECG_no_3_fwd_complex; AMPTASECG_no_4_fwd_complex; AMPTASECG_no_5_fwd_complex; AMPTASECG_no_6_fwd_complex; AMPTASECG_no_7_fwd_complex; APAT2r_no_1_fwd_complex; APAT2r_no_2_fwd_complex; APRAUR_no_1_fwd_complex; ASPO1_no_1_fwd_complex; ASPO6_no_1_fwd_complex; BBHOX_no_1_fwd_complex; BBHOX_no_2_fwd_complex; BDMT_no_1_fwd_complex; BMTer_no_1_fwd_complex; BMTer_no_2_fwd_complex; BMTer_no_3_fwd_complex; BMTer_no_4_fwd_complex; BMTer_no_5_fwd_complex; BMTer_no_6_fwd_complex; BMTer_no_7_fwd_complex; BMTer_no_8_fwd_complex; BMTer_no_9_fwd_complex; BMTer_no_10_fwd_complex; BMTer_no_11_fwd_complex; BMTer_no_12_fwd_complex; BMTer_no_13_fwd_complex; BMTer_no_14_fwd_complex; BMTer_no_15_fwd_complex; BPNT2_no_1_fwd_complex; CHTNASE_no_1_fwd_complex; CYSO_no_1_fwd_complex; CYSSm_no_1_fwd_complex; CYTDK1_no_1_fwd_complex; DALAOX_no_1_fwd_complex; DESAT18_10_no_1_fwd_complex; DESAT18_10_no_2_fwd_complex; DHAD1_no_1_fwd_complex; DHPPDA2_no_1_fwd_complex; DHPS_no_1_fwd_complex; DOLASNT_no_1_fwd_complex; DOLPGT1_no_1_fwd_complex; DOLPGT2_no_1_fwd_complex; DOLPGT3_no_1_fwd_complex; DOLPMT1_no_1_fwd_complex; DOLPMT2_no_1_fwd_complex; DOLPMT3_no_1_fwd_complex; DOLPMT4_no_1_fwd_complex; EAR100ym_no_1_fwd_complex; EAR100ym_no_1_rvs_complex; EAR100ym_no_2_fwd_complex; EAR100ym_no_2_rvs_complex; EAR120ym_no_1_fwd_complex; EAR120ym_no_1_rvs_complex; EAR120ym_no_2_fwd_complex; EAR120ym_no_2_rvs_complex; EAR140ym_no_1_fwd_complex; EAR140ym_no_1_rvs_complex; EAR140ym_no_2_fwd_complex; EAR140ym_no_2_rvs_complex; EAR160ym_no_1_fwd_complex; EAR160ym_no_1_rvs_complex; EAR160ym_no_2_fwd_complex; EAR160ym_no_2_rvs_complex; EAR180xm_no_1_fwd_complex; EAR180xm_no_1_rvs_complex; EAR180xm_no_2_fwd_complex; EAR180xm_no_2_rvs_complex; EAR40ym_no_1_fwd_complex; EAR40ym_no_1_rvs_complex; EAR40ym_no_2_fwd_complex; EAR40ym_no_2_rvs_complex; EAR60ym_no_1_fwd_complex; EAR60ym_no_1_rvs_complex; EAR60ym_no_2_fwd_complex; EAR60ym_no_2_rvs_complex; EAR80ym_no_1_fwd_complex; EAR80ym_no_1_rvs_complex; EAR80ym_no_2_fwd_complex.